# Biosynthesis of unsaturated fatty acids - Aminobacter sp. Y103A
KEGG pathway amis01040
Organism: Aminobacter sp. Y103A (Prokaryotes > Bacteria > Alphaproteobacteria > Aminobacter)
The steps and any description are KEGG's general ones. This genome's genes are matched to them by orthology.
Class: Metabolism > Lipid metabolism

Reactions
Palmitoyl-CoA => Hexadecanoic acid. Palmitoyl-CoA + H2O <=> CoA + Hexadecanoic acid (R01274, EC 3.1.2.2, 3.1.2.20, 3.1.2.-). Catalysed by acyl-CoA thioesterase I: Amn_52990; acyl-CoA thioesterase II: Amn_52130; acyl-CoA thioesterase: Amn_39450.
